One subsystem of AGORA2 Escherichia coli MP021552 7, a genome-scale metabolic model of Escherichia coli MP021552 7, version 2.01: 22 reactions and 23 genes.

1. acetyl-CoA C-acyltransferase (butanoyl-CoA) (r), EC 2.3.1.16
   Acetyl-CoA + Butanoyl-CoA ⇌ 3-Oxohexanoyl-CoA + Coenzyme A  (cytosol)
   Genes: (ECMP0215527_RS15975 or WP_000438729.1 or ECMP0215527_RS24910 or WP_000531917.1 or ECMP0215527_RS16675) or (WP_000656029.1 or ECMP0215527_RS19065 or WP_001679116.1 or ECMP0215527_RS16675 or ECMP0215527_RS15975 or ECMP0215527_RS24910)

2. acetyl-CoA C-acyltransferase (hexanoyl-CoA) (r), EC 2.3.1.16
   Acetyl-CoA + Hexanoyl-CoA (n-C6:0CoA) ⇌ 3-Oxooctanoyl-CoA + Coenzyme A  (cytosol)
   Genes: ECMP0215527_RS16675 or ECMP0215527_RS15975 or WP_000531917.1 or WP_000438729.1 or ECMP0215527_RS24910

3. acetyl-CoA C-acyltransferase (octanoyl-CoA) (r), EC 2.3.1.16
   Acetyl-CoA + Octanoyl-CoA (n-C8:0CoA) ⇌ 3-Oxodecanoyl-CoA + Coenzyme A  (cytosol)
   Genes: ECMP0215527_RS16675 or ECMP0215527_RS24910 or WP_000438729.1 or WP_000531917.1 or ECMP0215527_RS15975

4. acetyl-CoA C-acyltransferase (decanoyl-CoA) (r), EC 2.3.1.16
   Acetyl-CoA + Decanoyl-CoA (n-C10:0CoA) ⇌ 3-Oxododecanoyl-CoA + Coenzyme A  (cytosol)
   Genes: ECMP0215527_RS15975 or WP_000438729.1 or WP_000531917.1 or ECMP0215527_RS24910 or ECMP0215527_RS16675

5. acetyl-CoA C-acyltransferase (dodecanoyl-CoA) (r), EC 2.3.1.16
   Acetyl-CoA + Dodecanoyl-CoA (n-C12:0CoA) ⇌ 3-Oxotetradecanoyl-CoA + Coenzyme A  (cytosol)
   Genes: WP_000438729.1 or ECMP0215527_RS24910 or WP_000531917.1 or ECMP0215527_RS15975 or ECMP0215527_RS16675

6. acetyl-CoA C-acyltransferase (tetradecanoyl-CoA) (r), EC 2.3.1.16
   Acetyl-CoA + Tetradecanoyl-CoA (n-C14:0CoA) ⇌ 3-oxopalmitoyl-CoA(4-) + Coenzyme A  (cytosol)
   Genes: ECMP0215527_RS16675 or ECMP0215527_RS15975 or ECMP0215527_RS24910 or WP_000438729.1 or WP_000531917.1

7. O-Acylcarnitine acylhydrolase
   Water + O-Acylcarnitine ⇌ R total + L-Carnitine + proton  (cytosol)
   Genes: ECMP0215527_RS07060 or WP_000815449.1

8. crotonobetainyl-CoA: carnitine CoA transferase, EC 2.8.3.21
   L-Carnitine + crotonobetainyl-CoA ⇌ L-Carnitinyl-CoA + crotonobetaine  (cytosol)
   Genes: ECMP0215527_RS03360

9. Butyrobetainyl-CoA conversion to crotonobetainyl-CoA
   gamma-butyrobetainyl-CoA + Nicotinamide adenine dinucleotide ⇌ crotonobetainyl-CoA + proton + Nicotinamide adenine dinucleotide - reduced  (cytosol)

10. Acylcoa Hydrolase, Cis, Cis-11, 14-Eicosadienoyl Coenzyme A
   cis,cis-11,14-eicosadienoyl-CoA + Water → Coenzyme A + Cis,Cis-11,14-Eicosadienoic Acid + proton  (cytosol)
   Genes: WP_000425460.1 or ECMP0215527_RS04920 or ECMP0215527_RS15610

11. (13Z,16Z)-Docosadi-13,16-enoyl-CoA hydrolase
   (13Z,16Z)-Docosadi-13,16-enoyl-CoA + Water ⇌ Coenzyme A + 13,16-Docosadienoic acid + 2 proton  (cytosol)
   Genes: ECMP0215527_RS04920 or WP_000425460.1 or ECMP0215527_RS15610

12. fatty-acyl-ACP hydrolase, EC 3.1.2.21
   Water + Octanoyl-ACP (n-C8:0ACP) → acyl carrier protein + proton + octanoate (n-C8:0)  (cytosol)
   Genes: ECMP0215527_RS15610 or WP_000425460.1 or ECMP0215527_RS04920

13. Acetyl Coenzyme A Acp Transacylase, EC 2.3.1.38
   acyl carrier protein + Acetyl-CoA ⇌ Acetyl-ACP + Coenzyme A  (cytosol)
   Genes: ECMP0215527_RS09410 and ECMP0215527_RS09430

14. fatty-acyl-ACP hydrolase
   Decanoyl-ACP (n-C10:0ACP) + Water ⇌ acyl carrier protein + caprate + proton  (cytosol)
   Genes: ECMP0215527_RS15610 or ECMP0215527_RS04920 or WP_000425460.1

15. Malonyl Coenzyme A-Acp Transacylase, EC 2.3.1.85
   acyl carrier protein + Malonyl-CoA ⇌ Coenzyme A + Malonyl-[acyl-carrier protein]  (cytosol)
   Genes: ECMP0215527_RS09415

16. (3S)-3-Hydroxyacyl-CoA:NAD+ oxidoreductase
   (S)-3-Hydroxyacyl-CoA + Nicotinamide adenine dinucleotide ⇌ 3-Oxoacyl-CoA + proton + Nicotinamide adenine dinucleotide - reduced  (cytosol)
   Genes: ECMP0215527_RS16670 or ECMP0215527_RS24915

17. (S)-3-Hydroxybutanoate:2-oxoglutarate oxidoreductase
   (S)-3-Hydroxybutanoate + 2-Oxoglutarate ⇌ Acetoacetate + (R)-2-Hydroxyglutarate  (cytosol)
   Genes: WP_001377386.1

18. Palmitoyl Coenzyme A Hydrolase, EC 3.1.2.2
   clupanodonyl CoA + Water → clupanodonic acid + Coenzyme A + proton  (cytosol)
   Genes: WP_000425460.1 or ECMP0215527_RS04920 or ECMP0215527_RS15610

19. Palmitoyl Coenzyme A Hydrolase, EC 3.1.2.2
   11Z,14Z,17Z-Eicosatrienoyl Coenzyme A + Water → 11,14,17-Eicosatrienoic acid + Coenzyme A + proton  (cytosol)
   Genes: WP_000425460.1 or ECMP0215527_RS04920 or ECMP0215527_RS15610

20. Palmitoyl Coenzyme A Hydrolase, EC 3.1.2.2
   adrenyl coenzyme A + Water → adrenic acid + Coenzyme A + proton  (cytosol)
   Genes: ECMP0215527_RS15610 or ECMP0215527_RS04920 or WP_000425460.1

21. Palmitoyl-CoA:retinol O-acyltransferase
   O2 + Palmitoyl-CoA (n-C16:0CoA) + All-trans-Retinol → Retinyl Palmitate + Coenzyme A + Water  (cytosol)
   Genes: ECMP0215527_RS16350 or WP_000086722.1

22. (5-Glutamyl)-Peptide:Amino-Acid 5-Glutamyltransferase Arachidonic Acid Metabolism, EC 3.4.19.14
   Water + leukotriene C4(2-) ⇌ L-glutamate + Leukotriene D4  (cytosol)
   Genes: WP_000513775.1

Subsystem: Fatty acid oxidation